Cardiolipin Biosynthesis CL(i-15:0/20:0/20:0/i-24:0) (SMP0246347, PW248108)

Organism: Homo sapiens
Category: Metabolite Pathway / Metabolic

Summary:
Cardiolipin (CL) is an important component of the inner mitochondrial membrane where it constitutes about 20% of the total lipid composition. It is essential for the optimal function of numerous enzymes that are involved in mitochondrial energy metabolism (Wikipedia). Cardiolipin biosynthesis occurs mainly in the mitochondria, but there also exists an alternative synthesis route for CDP-diacylglycerol that takes place in the endoplasmic reticulum. This second route may supplement this pathway. All membrane-localized enzymes are coloured dark green in the image. First, dihydroxyacetone phosphate (or glycerone phosphate) from glycolysis is used by the cytosolic enzyme glycerol-3-phosphate dehydrogenase [NAD(+)] to synthesize sn-glycerol 3-phosphate. Second, the mitochondrial outer membrane enzyme glycerol-3-phosphate acyltransferase esterifies an acyl-group to the sn-1 position of sn-glycerol 3-phosphate to form 1-acyl-sn-glycerol 3-phosphate (lysophosphatidic acid or LPA). Third, the enzyme 1-acyl-sn-glycerol-3-phosphate acyltransferase converts LPA into phosphatidic acid (PA or 1,2-diacyl-sn-glycerol 3-phosphate) by esterifying an acyl-group to the sn-2 position of the glycerol backbone. PA is then transferred to the inner mitochondrial membrane to continue cardiolipin synthesis. Fourth, magnesium-dependent phosphatidate cytidylyltransferase catalyzes the conversion of PA into CDP-diacylglycerol. Fifth, CDP-diacylglycerol--glycerol-3-phosphate 3-phosphatidyltransferase synthesizes phosphatidylglycerophosphate (PGP). Sixth, phosphatidylglycerophosphatase and protein-tyrosine phosphatase dephosphorylates PGP to form phosphatidylglycerol (PG). Last, cardiolipin synthase catalyzes the synthesis of cardiolipin by transferring a phosphatidyl group from a second CDP-diacylglycerol to PG. It requires a divalent metal cation cofactor.

Proteins:
Glycerol-3-phosphate dehydrogenase [NAD(+)], cytoplasmic (GPD1, P21695); 1-Acyl-sn-glycerol-3-phosphate acyltransferase epsilon (AGPAT5, Q9NUQ2); Phosphatidate cytidylyltransferase 2 (CDS2, O95674); CDP-diacylglycerol--glycerol-3-phosphate 3-phosphatidyltransferase, mitochondrial (PGS1, Q32NB8); Phosphatidylglycerophosphatase and protein-tyrosine phosphatase 1 (PTPMT1, Q8WUK0); Cardiolipin synthase (CRLS1, Q9UJA2); Glycerol-3-phosphate acyltransferase

Genes in the diagram:
GPAM

Metabolites:
Coenzyme A; Cytidine monophosphate; Cytidine triphosphate; Dihydroxyacetone phosphate; Eicosanoyl-CoA; Glycerol 3-phosphate; Hydrogen Ion; Isopentadecanoyl-CoA; LysoPA(i-15:0/0:0); NAD; NADH; PA(i-15:0/20:0); PG(16:0/16:0); Phosphate; Pyrophosphate; Water

Reactions among these elements:
1. Dihydroxyacetone phosphate + NADH => Glycerol 3-phosphate + NAD; enzyme: Glycerol-3-phosphate dehydrogenase [NAD(+)], cytoplasmic (GPD1)
2. Isopentadecanoyl-CoA + Glycerol 3-phosphate => Coenzyme A + LysoPA(i-15:0/0:0); enzyme: Glycerol-3-phosphate acyltransferase

References:
PMID 16678169, PMID 21173190, PMID 22409430, PMID 18238778, PMID 16460752, PMID 24549054, PMID 7772607, PMID 14702039, PMID 17974005